# RNA degradation - Bacillus sp. X1(2014)
KEGG pathway gst03018
Organism: Bacillus sp. X1(2014) (Prokaryotes > Bacteria > Bacilli > Bacillus)
Projected from a reference pathway through KEGG orthologs, so not all of it need apply to this organism.
Class: Genetic Information Processing > Folding, sorting and degradation

The correct processing, quality control and turnover of cellular RNA molecules are critical to many aspects in the expression of genetic information. In eukaryotes, two major pathways of mRNA decay exist and both pathways are initiated by poly(A) shortening of the mRNA. In the 5' to 3' pathway, this is followed by decapping which then permits the 5' to 3' exonucleolytic degradation of transcripts. In the 3' to 5' pathway, the exosome, a large multisubunit complex, plays a key role. The exosome exists in archaeal cells, too. In bacteria, endoribonuclease E, a key enzyme involved in RNA decay and processing, organizes a protein complex called degradosome. RNase E or R interacts with the phosphate-dependent exoribonuclease polynucleotide phosphorylase, DEAD-box helicases, and additional factors in the RNA-degrading complex.

Genes:
- eno (HW35_07395): enolase [K01689; EC 4.2.1.11]
- HW35_16860: polynucleotide phosphorylase [K00962; EC 2.7.7.8]
- HW35_07360: ribonuclease R [K12573; EC 3.1.13.1]
- HW35_13375: ATP-dependent DNA helicase [K03654; EC 5.6.2.4]
- HW35_03515: ATP-dependent DNA helicase [K03654; EC 5.6.2.4]
- HW35_09210: transcription termination factor Rho [K03628]
- HW35_16995: ribonuclease [K18682; EC 3.1.-.-]
- HW35_15915: ribonuclease J [K12574; EC 3.1.-.-]
- HW35_16905: Zn-dependent hydrolase [K12574; EC 3.1.-.-]
- HW35_12250: ribonuclease J [K12574; EC 3.1.-.-]
- HW35_05690: 6-phosphofructokinase [K00850; EC 2.7.1.11]
- dnaK (HW35_04540): molecular chaperone DnaK [K04043]
- groEL (HW35_11585): molecular chaperone GroEL [K04077; EC 5.6.1.7]
- HW35_17145: RNA-binding protein Hfq [K03666]
